174.80 (emmamglass/PATHGENN): Glycerolipid metabolism
Organism: Leptospira borgpetersenii
8 reactions and 16 genes.
The model file names no subsystems; reactions are grouped by the subsystem or pathway that their identifiers have in BiGG, VMH, KEGG or MetaCyc, so a group may be only a fragment of its pathway.
Identifiers like pom:MED152_04280 are KEGG genes, often of other species, which seem to stand in for this genome's matching genes.

1. Phosphatidylglycerol:Membrane-Derived-Oligosaccharide-D-Glucose Glycerophosphotransferase (rxn06850_c), EC 2.7.8.20
   Phosphatidylglycerol + Diglucosyl-diacylglycerol <=> Glycerophosphoglycoglycerolipid + 1,2-Diacyl-sn-glycerol  (cytosol)
   Genes: pom:MED152_04280 or gpb:HDN1F_24370 or rub:GBA63_06605

2. Diacylglycerol Acylhydrolase (rxn15536_c), EC 3.1.1.3, 3.1.1.79
   H2O + 1,2-Diacyl-sn-glycerol <=> Carboxylic acid + Glyceride + H+  (cytosol)
   Genes: fia:NA23_08610 or scl:sce8975 or ote:Oter_1332 or pca:Pcar_0622

3. Monoacylglycerol Acylhydrolase (rxn15667_c), EC 3.1.1.23, 3.1.1.79
   H2O + Glyceride <=> Glycerol + Carboxylic acid + H+  (cytosol)
   Genes: lbj:LBJ_2205 or lst:LSS_18828 or mrm:A7982_13246

4. ATP:glycerol 3-phosphotransferase (rxn00615_c), EC 2.7.1.30
   ATP + Glycerol <=> ADP + H+ + Glycerol-3-phosphate  (cytosol)
   Genes: lbl:LBL_1393 or lbj:LBJ_0524

5. UDPglucose:1,2-diacylglycerol 3-D-glucosyltransferase (rxn06219_c), EC 2.4.1.157, 2.4.1.336
   UDP-glucose + 1,2-Diacyl-sn-glycerol <=> Glcbeta1->3acyl2Gro + UDP  (cytosol)
   Genes: ocy:OSSY52_22400

6. Triacylglycerol acylhydrolase (rxn15315_c), EC 3.1.1.3
   Triglyceride + H2O <=> 1,2-Diacyl-sn-glycerol + Fatty acid + H+  (cytosol)
   Genes: fia:NA23_08610 or scl:sce8975 or ote:Oter_1332 or pca:Pcar_0622

7. D-Glyceraldehyde:Nad+ Oxidoreductase (rxn32139_c), EC 1.2.1.3
   D-Glyceraldehyde + H2O + NAD => Glycerate + NADH + 2 H+  (cytosol)
   Genes: lbj:LBJ_0465 or sld:T261_0279

8. Digalactosyl-diacylglycerol galactohydrolase (rxn15469_c), EC 3.2.1.22
   2,3-Di-O-acyl-1-O-(6-O-alpha-D-galactosyl-beta-D-galactosyl)-D- glycerol + H2O <=> MGDG + alpha-D-Galactose  (cytosol)
   Genes: lbj:LBJ_2282